28116.7 (emmamglass/PATHGENN): Pyruvate metabolism
Organism: Bacteroides ovatus
13 reactions and 18 genes.
The model file names no subsystems; reactions are grouped by the subsystem or pathway that their identifiers have in BiGG, VMH, KEGG or MetaCyc, so a group may be only a fragment of its pathway.
The model names genes by KEGG entries, such as boa:Bovatus_02022. These are probably homologs, not this organism's own genes.

1. Malate Dehydrogenase (Oxaloacetate Decarboxylating) (Nadp+) (rxn27983_c), EC 1.1.1.40
   NADP + L-Malate <=> NADPH + CO2 + Pyruvate  (cytosol)
   Genes: boa:Bovatus_02022

2. D-Lactate Dehydrogenase (rxn34235_c), EC 1.1.1.28
   D-Lactate + NAD <=> NADH + Pyruvate + H+  (cytosol)
   Genes: boa:Bovatus_01659

3. Pyruvate:Ubiquinone Oxidoreductase (rxn02253_c), EC 1.2.5.1
   Ferricytochrome b1 + H2O + Pyruvate <=> Ferrocytochrome b1 + CO2 + Acetate + 2 H+  (cytosol)
   Genes: boa:Bovatus_01882

4. ATP:acetate adenylyltransferase (rxn32413_c), EC 6.2.1.1
   ATP + Acetate => Acetyl adenylate + PPi  (cytosol)
   Genes: rch:RUM_09930 or boa:Bovatus_03870 or abab:BJAB0715_03688

5. Acetyl Adenylate:Coa Acetyltransferase (rxn33484_c), EC 6.2.1.1
   CoA + Acetyl adenylate <=> AMP + Acetyl-CoA + H+  (cytosol)
   Genes: rch:RUM_09930 or boa:Bovatus_03870 or abab:BJAB0715_03688

6. Pyruvate Formate Lyase (rxn34258_c), EC 2.3.1.54
   CoA + Pyruvate <=> Acetyl-CoA + Formate  (cytosol)
   Genes: boa:Bovatus_04977

7. Acetyl-CoA hydrolase (rxn30335_c), EC 3.1.2.1
   H2O + Acetyl-CoA => CoA + Acetate + H+  (cytosol)
   Genes: aex:Astex_0115

8. ATP:pyruvate, water phosphotransferase (rxn33266_c), EC 2.7.9.2
   H2O + ATP + Pyruvate => Phosphate + AMP + Phosphoenolpyruvate + 3 H+  (cytosol)
   Genes: tmt:Tmath_0195

9. NTP:pyruvate O2-phosphotransferase (rxn01667_c), EC 2.7.1.40
   NTP + Pyruvate <=> NDP + Phosphoenolpyruvate + H+  (cytosol)
   Genes: boa:Bovatus_02953

10. Ppdk (rxn20655_c), EC 2.7.9.1
   ATP + Phosphate + Pyruvate => PPi + AMP + Phosphoenolpyruvate + 2 H+  (cytosol)
   Genes: boa:Bovatus_01065

11. (R)-S-Lactoylglutathione methylglyoxal-lyase (isomerizing) (rxn38132_c), EC 4.4.1.5
   (R)-S-Lactoylglutathione <=> GSH + 2-Oxopropanal  (cytosol)
   Genes: bxy:BXY_45800 or bun:Bun01g_19980

12. Glyoxalase Ii (rxn33079_c), EC 3.1.2.6
   H2O + (R)-S-Lactoylglutathione <=> GSH + H+ + D-Lactate  (cytosol)
   Genes: boa:Bovatus_00518 or mhw:ACT01_00525 or sht:KO02_11535 or pvr:PverR02_11565

13. Oxaloacetate Carboxy-Lyase (Pyruvate-Forming) (rxn00162_c), EC 1.1.1.38, 1.1.1.40, 4.1.1.112
   Oxaloacetate + H+ => CO2 + Pyruvate  (cytosol)
   Genes: bxy:BXY_47030

Genes: boa:Bovatus_02022, bxy:BXY_45800, bun:Bun01g_19980, rch:RUM_09930, boa:Bovatus_03870, abab:BJAB0715_03688, boa:Bovatus_01659, bxy:BXY_47030, boa:Bovatus_01882, boa:Bovatus_00518, mhw:ACT01_00525, sht:KO02_11535, pvr:PverR02_11565, boa:Bovatus_04977, tmt:Tmath_0195, boa:Bovatus_02953, boa:Bovatus_01065, aex:Astex_0115